One subsystem of Path2Models BMID000000142838, a genome-scale metabolic model of Neisseria meningitidis serogroup A (strain WUE 2594): 2 reactions and 2 genes.
The model assigns no subsystems; reactions are grouped by the KEGG pathway of their KEGG reaction, so a group may be only a fragment of its pathway. Arrows are two-way because the pipeline did not curate directions.

reaction | equation | compartment | EC | gene rule | PMID
2-Oxoadipate:lipoamde 2-oxidoreductase(decarboxylating and acceptor-succinylating) | 2 H(+) + 2-oxoadipate(2-) + Enzyme N6-(lipoyl)lysine ⇌ CO(2) + [Dihydrolipoyllysine-residue succinyltransferase] S-glutaryldihydrolipoyllysine | intracellular | 1.2.4.2 | NMAA_0751 | -
Glutaryl-CoA:dihydrolipoamide S-succinyltransferase | dihydrolipoylprotein + glutaryl-CoA(5-) ⇌ CoA + [Dihydrolipoyllysine-residue succinyltransferase] S-glutaryldihydrolipoyllysine | intracellular | 2.3.1.61 | NMAA_0752 | -

Genes: NMAA_0751, NMAA_0752

Subsystem: Lysine degradation